Threonine and Lysine Metabolism in an organism or community that the file does not name
Subsystem of JX_bin_15_pep (JianfengLiu1/Biohydrogen_GEMs_iMeta), a genome-scale metabolic model of an organism or community that the file does not name. It holds 15 reactions and 10 genes.
The model file names no subsystems; reactions are grouped by the subsystem or pathway that their identifiers have in BiGG, VMH, KEGG or MetaCyc, so a group may be only a fragment of its pathway.

1. Aspartate kinase, EC 2.7.2.4
   L-Aspartate + ATP ⇌ 4-Phospho-L-aspartate + ADP  (cytosol)
   Genes: JX_bin_15_GM000622

2. Aspartate-semialdehyde dehydrogenase, EC 1.2.1.11
   L-Aspartate 4-semialdehyde + NADP+ + Phosphate ⇌ 4-Phospho-L-aspartate + H+ + NADPH  (cytosol)

3. L-allo-threonine dehydrogenase, EC 1.1.1.381
   L-Allo-threonine + NADP+ ⇌ L-2-Amino-3-oxobutanoate + H+ + NADPH  (cytosol)

4. Homoserine dehydrogenase (NADPH), EC 1.1.1.3
   L-Homoserine + NADP+ ⇌ L-Aspartate 4-semialdehyde + H+ + NADPH  (cytosol)
   Genes: JX_bin_15_GM000144

5. Dihydrodipicolinate synthase
   L-Aspartate 4-semialdehyde + Pyruvate → 2,3-Dihydrodipicolinate + 2 H2O + H+  (cytosol)
   Genes: JX_bin_15_GM000074

6. Dihydrodipicolinate reductase (NADPH), EC 1.3.1.26
   2,3-Dihydrodipicolinate + H+ + NADPH → NADP+ + 2,3,4,5-Tetrahydrodipicolinate  (cytosol)
   Genes: JX_bin_15_GM000073

7. Tetrahydrodipicolinate succinylase, EC 2.3.1.117
   H2O + Succinyl-CoA + 2,3,4,5-Tetrahydrodipicolinate → CoA + N-Succinyl-2-L-amino-6-oxoheptanedioate  (cytosol)

8. Succinyldiaminopimelate transaminase, EC 2.6.1.17
   2-Oxoglutarate + N-Succinyl-LL-2,6-diaminoheptanedioate ⇌ L-Glutamate + N-Succinyl-2-L-amino-6-oxoheptanedioate  (cytosol)
   Genes: JX_bin_15_GM000722

9. Homoserine kinase, EC 2.7.1.39
   ATP + L-Homoserine → ADP + H+ + O-Phospho-L-homoserine  (cytosol)

10. Threonine synthase, EC 4.2.3.1
   H2O + O-Phospho-L-homoserine → Phosphate + L-Threonine  (cytosol)
   Genes: JX_bin_15_GM000680

11. Threonine aldolase, EC 4.1.2.48, 4.1.2.5
   L-Threonine → Acetaldehyde + Glycine  (cytosol)
   Genes: JX_bin_15_GM000155 or JX_bin_15_GM000178

12. Succinyl-diaminopimelate desuccinylase, EC 3.5.1.18
   H2O + N-Succinyl-LL-2,6-diaminoheptanedioate → LL-2,6-Diaminoheptanedioate + Succinate  (cytosol)
   Genes: JX_bin_15_GM000869

13. Diaminopimelate epimerase, EC 5.1.1.7
   LL-2,6-Diaminoheptanedioate ⇌ Meso-2,6-Diaminoheptanedioate  (cytosol)

14. Diaminopimelate decarboxylase, EC 4.1.1.20
   Meso-2,6-Diaminoheptanedioate + H+ → CO2 + L-Lysine  (cytosol)
   Genes: JX_bin_15_GM000108

15. L-allo-Threonine Aldolase
   L-Allo-threonine → Acetaldehyde + Glycine  (cytosol)
   Genes: JX_bin_15_GM000178

Genes: JX_bin_15_GM000622, JX_bin_15_GM000108, JX_bin_15_GM000073, JX_bin_15_GM000074, JX_bin_15_GM000144, JX_bin_15_GM000869, JX_bin_15_GM000722, JX_bin_15_GM000155, JX_bin_15_GM000178, JX_bin_15_GM000680